Dorea formicigenerans ATCC 27755 (cgj-tang/MAMBO_MCMC_run): Alternate Carbon Metabolism
Organism: Dorea formicigenerans ATCC 27755
61 reactions and 62 genes.
The model file names no subsystems; reactions are grouped by the subsystem or pathway that their identifiers have in BiGG, VMH, KEGG or MetaCyc, so a group may be only a fragment of its pathway.

reaction | equation | compartment | EC | gene rule | PMID
2INSD: 2-Inosose dehydratase | 2-Inosose => D-2,3-Diketo 4-deoxy-epi-inositol + H2O | cytosol | 4.2.1.44 | g.1356.peg.1083 | -
ACNML: N-Acetylneuraminate lyase | N-acetylneuraminate => N-acetyl-D-mannosamine + pyruvate | cytosol | 4.1.3.3 | g.1356.peg.2034 or g.1356.peg.2034 | -
AMANK: N-acetyl-D-mannosamine kinase | N-acetyl-D-mannosamine + ATP => N-acetyl-D-mannosamine 6-phosphate(2-) + ADP + H+ | cytosol | 2.7.1.60 | g.1356.peg.2220 | -
AMANAPEr: N-acetylmannosamine 6-phosphate epimerase | N-acetyl-D-mannosamine 6-phosphate(2-) <=> N-acetyl-D-glucosamine 6-phosphate(2-) | cytosol | 5.1.3.9 | g.1356.peg.2527 | -
AGDC: N-acetylglucosamine-6-phosphate deacetylase | N-acetyl-D-glucosamine 6-phosphate(2-) + H2O => acetate + D-Glucosamine 6-phosphate | cytosol | 3.5.1.25 | g.1356.peg.2432 | -
G6PDA: glucosamine-6-phosphate deaminase | D-Glucosamine 6-phosphate + H2O => D-Fructose 6-phosphate + Ammonium | cytosol | 3.5.99.6 | g.1356.peg.1617 or g.1356.peg.2929 | -
DDPGALA: 2-dehydro-3-deoxy-6-phosphogalactonate aldolase | 2-Dehydro-3-deoxy-D-galactonate 6-phosphate <=> Glyceraldehyde 3-phosphate + pyruvate | cytosol | 4.1.2.21 | g.1356.peg.195 | -
ADNUC: adenosine hydrolase | Adenosine + H2O => Adenine + D-ribose | cytosol | 3.2.2.8 | g.1356.peg.441 or g.1356.peg.12 | -
RBK: ribokinase | ATP + D-ribose => ADP + H+ + alpha-D-Ribose 5-phosphate | cytosol | 2.7.1.15 | g.1356.peg.557 or g.1356.peg.160 | -
PPM: phosphopentomutase | alpha-D-Ribose 1-phosphate <=> alpha-D-Ribose 5-phosphate | cytosol | 5.4.2.7 | g.1356.peg.2848 | -
ALCD19: alcohol dehydrogenase (glycerol) | D-Glyceraldehyde + H+ + NADH <=> Glycerol + NAD+ | cytosol | 1.1.1.1 | g.1356.peg.534 | -
GLYK: glycerol kinase | ATP + Glycerol => ADP + Glycerol 3-phosphate + H+ | cytosol | 2.1.4.1 | g.1356.peg.1448 | -
G3PD2: glycerol-3-phosphate dehydrogenase (NADP) | Glycerol 3-phosphate + NADP+ <=> Dihydroxyacetone phosphate + H+ + NADPH | cytosol | 1.1.1.94 | g.1356.peg.2862 or g.1356.peg.2862 | -
ALCD4: alcohol dehydrogenase (butanol) | butanol + NAD+ <=> Butanal + H+ + NADH | cytosol | 1.1.1.- | Unknown and g.1356.peg.2664 | -
ALDD2x: aldehyde dehydrogenase (acetaldehyde, NAD) | acetaldehyde + H2O + NAD+ => acetate + 2 H+ + NADH | cytosol | 1.2.1.3 | g.1356.peg.2897 | -
ARAI: L-arabinose isomerase | L-arabinose <=> L-Ribulose | cytosol | 5.3.1.4 | g.1356.peg.23 | -
RBK_L1: L-ribulokinase (L-ribulose) | ATP + L-Ribulose => ADP + H+ + L-Ribulose 5-phosphate | cytosol | 2.7.1.16 | g.1356.peg.408 | -
RBP4E: L-ribulose-phosphate 4-epimerase | L-Ribulose 5-phosphate <=> D-xylulose 5-phosphate(2-) | cytosol | 5.1.3.4 | g.1356.peg.461 | -
DOGULNR: 2,3 dioxo-L-gulonate reductase | (4R,5S)-4,5,6-trihydroxy-2,3-dioxohexanoate + H+ + NADH => 3-dehydro-L-gulonate + NAD+ | cytosol | 1.1.1.- | g.1356.peg.70 or g.1356.peg.70 | -
DRBK: Deoxyribokinase | ATP + 2-deoxy-D-ribose => 2-deoxy-D-ribose 5-phosphate(2-) + ADP + H+ | cytosol | 2.7.1.15 | g.1356.peg.160 or g.1356.peg.557 | -
FRUK: fructose-1-phosphate kinase | ATP + D-Fructose 1-phosphate => ADP + D-Fructose 1,6-bisphosphate + H+ | cytosol | 2.7.1.56 | 411461.4.peg.1969 | -
GALCTD: galactarate dehydratase | D-Galactarate => 5-Dehydro-4-deoxy-D-glucarate + H2O | cytosol | 4.2.1.42 | g.1356.peg.2882 | -
GGGABADr: gamma-glutamyl-gamma aminobutyric acid dehydrogenase | gamma-glutamyl-gamma-butyraldehyde + H2O + NADP+ <=> gamma-glutamyl-gamma aminobutyric acid + 2 H+ + NADPH | cytosol | 1.2.1.- | g.1356.peg.793 | -
GUI1: glucuronate isomerase (D-glucuronate) | D-glucuronate <=> D-Fructuronate | cytosol | 5.3.1.12 | g.1356.peg.1102 | -
GUI2: glucuronate isomerase (D-galacturonate) | D-Galacturonate <=> D-Tagaturonate | cytosol | 5.3.1.12 | g.1356.peg.1102 | -
TAGURr: tagaturonate reductase | D-Altronate + NAD+ <=> H+ + NADH + D-Tagaturonate | cytosol | 1.1.1.58 | g.1356.peg.1757 | -
HADPCOADH3: 3-hydroxyadipyl-CoA dehydrogenase (NADH) | (3S)-3-Hydroxyadipyl-CoA + NAD+ => H+ + NADH + 3-Oxoadipyl-CoA | cytosol | 1.1.1.35 | (Unknown and g.1356.peg.2522) or g.1356.peg.2522 | -
HKNDDH: 2-hydroxy-6-ketonona-2,4-dienedioic acid hydrolase | H2O + 2-Hydroxy-6-oxonona-2,4-diene-1,9-dioate => H+ + 2-Oxopent-4-enoate + Succinate | cytosol | 3.7.1.- | g.1356.peg.1925 | -
HKNTDH: 2-hydroxy-6-ketononotrienedioate hydrolase | H2O + 2-hydroxy-6-ketononatrienedioate => Fumarate + H+ + 2-Oxopent-4-enoate | cytosol | 3.7.1.14 | g.1356.peg.1925 | -
LACZ: b-galactosidase | H2O + Lactose => D-Galactose + D-glucose | cytosol | 3.2.1.23 | g.1356.peg.2622 or g.1356.peg.1763 or g.1356.peg.2622 or g.1356.peg.1763 | -
XYLI2: xylose isomerase | D-glucose <=> D-Fructose | cytosol | 5.3.1.5 | g.1356.peg.1316 | -
HEX7: hexokinase (D-fructose:ATP) | ATP + D-Fructose => ADP + D-Fructose 6-phosphate + H+ | cytosol | 2.7.1.1 | g.1356.peg.1644 or g.1356.peg.2545 | -
LCARS: lacaldehyde reductase (S-propane-1,2-diol forming) | H+ + (S)-lactaldehyde + NADH <=> (S)-propane-1,2-diol + NAD+ | cytosol | 1.1.1.77 | g.1356.peg.2907 or g.1356.peg.2907 | -
MMCD: Methylmalonyl-CoA decarboxylase | H+ + (S)-methylmalonyl-CoA(5-) => CO2 + Propanoyl-CoA | cytosol | 4.1.1.9 | g.1356.peg.372 | -
PTA2: Phosphate acetyltransferase | phosphate + Propanoyl-CoA => CoA + Propanoyl phosphate | cytosol | 2.3.1.8 | g.1356.peg.253 | -
PPAKr: Propionate kinase | ADP + Propanoyl phosphate <=> ATP + propionate | cytosol | 2.7.2.1 | g.1356.peg.335 | -
MNNH: D-mannonate hydrolyase | D-Mannonate => 2-Dehydro-3-deoxy-D-gluconate + H2O | cytosol | 4.2.1.8 | g.1356.peg.723 | -
OBTFL: 2-Oxobutanoate formate lyase | 2-Oxobutanoate + CoA => Formate + Propanoyl-CoA | cytosol | 2.3.1.54 | g.1356.peg.2852 or g.1356.peg.148 | -
PFK_2: Phosphofructokinase | ATP + D-Tagatose 6-phosphate => ADP + H+ + D-Tagatose 1,6-biphosphate | cytosol | 2.7.1.11 | (g.1356.peg.1304 and Unknown) or g.1356.peg.1481 or g.1356.peg.340 or g.1356.peg.946 | -
PGLYCP: Phosphoglycolate phosphatase | 2-phosphonatoglycolate(3-) + H2O => glycolate + phosphate | cytosol | 3.1.3.18 | g.1356.peg.2076 or g.1356.peg.592 | -
PMANM: phosphomannomutase | D-Mannose 1-phosphate <=> D-Mannose 6-phosphate | cytosol | 5.4.2.8 | g.1356.peg.2312 | -
RMK: rhamnulokinase | ATP + L-Rhamnulose => ADP + H+ + L-Rhamnulose 1-phosphate | cytosol | 2.7.1.5 | g.1356.peg.2437 | -
SUCR: sucrose hydrolyzing enzyme | H2O + Sucrose => D-Fructose + D-glucose | cytosol | 3.2.1.26 | g.1356.peg.1747 | -
TARTD: L(+)-tartrate dehydratase | L-tartrate => H2O + Oxaloacetate | cytosol | 4.2.1.32 | g.1356.peg.1849 or g.1356.peg.1699 or g.1356.peg.1507 or g.1356.peg.1967 | -
TRE6PH: trehalose-6-phosphate hydrolase | H2O + alpha,alpha-Trehalose 6-phosphate => D-Glucose 6-phosphate + D-glucose | cytosol | 3.2.1.93 | g.1356.peg.1484 | -
PGMT: phosphoglucomutase | D-Glucose 1-phosphate <=> D-Glucose 6-phosphate | cytosol | 5.4.2.2 | - | -
TRSARr: tartronate semialdehyde reductase | 2-Hydroxy-3-oxopropanoate + H+ + NADH <=> D-glycerate + NAD+ | cytosol | 1.1.1.60 | g.1356.peg.2451 or g.1356.peg.2451 | -
UDPG4E: UDPglucose 4-epimerase | UDPglucose <=> UDP-D-galactose(2-) | cytosol | 5.1.3.2 | g.1356.peg.2659 | -
UGLT: UDPglucose--hexose-1-phosphate uridylyltransferase | (2R,3R,4S,5R,6R)-3,4,5-trihydroxy-6-(hydroxymethyl)oxan-2-yl phosphate + UDPglucose <=> D-Glucose 1-phosphate + UDP-D-galactose(2-) | cytosol | 2.7.7.12 | - | -
URDGLYCD: ureidoglycolate dehydrogenase | NAD+ + (-)-Ureidoglycolate => H+ + NADH + Oxalureate | cytosol | 1.1.1.154 | g.1356.peg.1356 or g.1356.peg.1356 | -
XYLI1: xylose isomerase | aldehydo-D-xylose <=> D-xylulose | cytosol | 5.3.1.5 | g.1356.peg.1316 | -
XYLK: xylulokinase | ATP + D-xylulose => ADP + H+ + D-xylulose 5-phosphate(2-) | cytosol | 2.7.1.17 | g.1356.peg.3008 | -
AMALT1: Amylomaltase (maltotriose) | Maltose + maltotriose => D-glucose + Maltotetraose | cytosol | 2.4.1.25 | g.1356.peg.891 or g.1356.peg.291 | -
AMALT2: Amylomaltase (maltotetraose) | Maltose + Maltotetraose => D-glucose + maltopentaose | cytosol | 2.4.1.25 | g.1356.peg.891 or g.1356.peg.291 | -
AMALT3: Amylomaltase (maltopentaose) | Maltose + maltopentaose => D-glucose + Maltohexaose | cytosol | 2.4.1.25 | g.1356.peg.891 or g.1356.peg.291 | -
AMALT4: Amylomaltase (maltohexaose) | Maltose + Maltohexaose => D-glucose + maltoheptaose | cytosol | 2.4.1.25 | g.1356.peg.291 or g.1356.peg.891 | -
MLTG5: Maltodextrin glucosidase (maltoheptaose) | H2O + maltoheptaose => D-glucose + Maltohexaose | cytosol | 3.2.1.1 | g.1356.peg.1747 | -
MLTG4: Maltodextrin glucosidase (maltohexaose) | H2O + Maltohexaose => D-glucose + maltopentaose | cytosol | 3.2.1.1 | g.1356.peg.1747 | -
MLTG3: Maltodextrin glucosidase (maltopentaose) | H2O + maltopentaose => D-glucose + Maltotetraose | cytosol | 3.2.1.1 | g.1356.peg.1747 | -
MLTG2: Maltodextrin glucosidase (maltotetraose) | H2O + Maltotetraose => D-glucose + maltotriose | cytosol | 3.2.1.1 | g.1356.peg.1747 | -
MLTG1: Maltodextrin glucosidase (maltotriose) | H2O + maltotriose => D-glucose + Maltose | cytosol | 3.2.1.20 | g.1356.peg.1747 | -

Genes: g.1356.peg.1083, g.1356.peg.2034, g.1356.peg.441, g.1356.peg.12, g.1356.peg.2432, g.1356.peg.534, Unknown, g.1356.peg.2664, g.1356.peg.2897, g.1356.peg.891, g.1356.peg.291, g.1356.peg.2527, g.1356.peg.2220, g.1356.peg.23, g.1356.peg.195, g.1356.peg.70, g.1356.peg.160, g.1356.peg.557, 411461.4.peg.1969, g.1356.peg.2862, g.1356.peg.1617, g.1356.peg.2929, g.1356.peg.2882, g.1356.peg.793, g.1356.peg.1448, g.1356.peg.1102, g.1356.peg.2522, g.1356.peg.1644, g.1356.peg.2545, g.1356.peg.1925, g.1356.peg.2622, g.1356.peg.1763, g.1356.peg.2907, g.1356.peg.1747, g.1356.peg.372, g.1356.peg.723, g.1356.peg.2852, g.1356.peg.148, g.1356.peg.1304, g.1356.peg.1481, g.1356.peg.340, g.1356.peg.946, g.1356.peg.2076, g.1356.peg.592, g.1356.peg.2312, g.1356.peg.335, g.1356.peg.2848, g.1356.peg.253, g.1356.peg.408, g.1356.peg.461, g.1356.peg.2437, g.1356.peg.1757, g.1356.peg.1849, g.1356.peg.1699, g.1356.peg.1507, g.1356.peg.1967, g.1356.peg.1484, g.1356.peg.2451, g.1356.peg.2659, g.1356.peg.1356, g.1356.peg.1316, g.1356.peg.3008